Microbial metabolism in diverse environments - Bacillus thuringiensis Bt407 (part 2 of 2)
KEGG pathway btg01120
Organism: Bacillus thuringiensis Bt407 (Prokaryotes > Bacteria > Bacilli > Bacillus)
Genes are placed on KEGG's reference pathway by orthology. The organism may not use every step.

Further reactions
- Phosphonoacetaldehyde <=> Acetaldehyde. Phosphonoacetaldehyde + H2O <=> Acetaldehyde + Orthophosphate (R00747, EC 3.11.1.1). Catalysed by phosphonoacetaldehyde hydrolase: phnX (BTB_c13690).
- Pyruvate <=> Acetyl-CoA. Pyruvate + CoA + NAD+ <=> Acetyl-CoA + CO2 + NADH + H+ (R00209, EC 1.2.1.104). Catalysed by pyruvate dehydrogenase E1 component subunit alpha: pdhA (BTB_c41060); pyruvate dehydrogenase E1 component subunit beta: pdhB (BTB_c41050); dihydrolipoyl dehydrogenase: acoL (BTB_c28900), pdhD (BTB_c41030), bfmBC (BTB_c43040); pyruvate dehydrogenase E2 component (dihydrolipoyllysine-residue acetyltransferase): acoC (BTB_c28910), pdhC (BTB_c41040).
- Pyruvate <=> Acetyl-CoA. Acetyl-CoA + Formate <=> CoA + Pyruvate (R00212, EC 2.3.1.54). Catalysed by formate C-acetyltransferase: pflB (BTB_c05050).
- Succinate semialdehyde <=> Succinate. Succinate semialdehyde + NAD+ + H2O <=> Succinate + NADH + H+ (R00713, EC 1.2.1.16). Catalysed by succinate-semialdehyde dehydrogenase / glutarate-semialdehyde dehydrogenase: gabD.
- Succinate semialdehyde <=> Succinate. Succinate semialdehyde + NADP+ + H2O <=> Succinate + NADPH + H+ (R00714, EC 1.2.1.16, 1.2.1.79). Catalysed by succinate-semialdehyde dehydrogenase / glutarate-semialdehyde dehydrogenase: gabD.
- (S)-3-Hydroxybutanoyl-CoA <=> Acetoacetyl-CoA. (S)-3-Hydroxybutanoyl-CoA + NADP+ <=> Acetoacetyl-CoA + NADPH + H+ (R01976, EC 1.1.1.157). Catalysed by 3-hydroxybutyryl-CoA dehydrogenase: mmgB.
- L-Glutamate <=> L-Glutamine. 2 L-Glutamate + NADP+ <=> L-Glutamine + 2-Oxoglutarate + NADPH + H+ (R00114, EC 1.4.1.13). Catalysed by glutamate synthase (NADPH) large chain: gltA.
- L-Glutamate <=> 2-Oxoglutarate. L-Glutamate + NAD+ + H2O <=> 2-Oxoglutarate + Ammonia + NADH + H+ (R00243, EC 1.4.1.2). Catalysed by glutamate dehydrogenase: gudB (BTB_c15310).
- 2-Oxoglutarate <=> Succinyl-CoA. 2-Oxoglutarate + CoA + NAD+ <=> Succinyl-CoA + CO2 + NADH + H+ (R08549, EC 1.2.1.105). Catalysed by 2-oxoglutarate dehydrogenase E1 component: odhA (BTB_c13060); dihydrolipoyl dehydrogenase: acoL, pdhD, bfmBC; 2-oxoglutarate dehydrogenase E2 component (dihydrolipoamide succinyltransferase): odhB (BTB_c13050).
- 4-Aminobutanoate <=> Succinate semialdehyde. 4-Aminobutanoate + 2-Oxoglutarate <=> Succinate semialdehyde + L-Glutamate (R01648, EC 2.6.1.19). Catalysed by 4-aminobutyrate aminotransferase / (S)-3-amino-2-methylpropionate transaminase / 5-aminovalerate transaminase: gabT.
- L-Glutamyl-tRNA(Glu) <=> (S)-4-Amino-5-oxopentanoate. L-Glutamyl-tRNA(Glu) + NADPH + H+ <=> (S)-4-Amino-5-oxopentanoate + tRNA(Glu) + NADP+ (R04109, EC 1.2.1.70). Catalysed by glutamyl-tRNA reductase: hemA (BTB_c46030).
- (S)-4-Amino-5-oxopentanoate <=> 5-Aminolevulinate. 5-Aminolevulinate <=> (S)-4-Amino-5-oxopentanoate (R02272, EC 5.4.3.8). Catalysed by glutamate-1-semialdehyde 2,1-aminomutase: hemL1 (BTB_c05260), hemL2 (BTB_c45980).
- 5-Aminolevulinate <=> Porphobilinogen. 2 5-Aminolevulinate <=> Porphobilinogen + 2 H2O (R00036, EC 4.2.1.24). Catalysed by porphobilinogen synthase: hemB (BTB_c45990).
- Porphobilinogen <=> Hydroxymethylbilane. 4 Porphobilinogen + H2O <=> Hydroxymethylbilane + 4 Ammonia (R00084, EC 2.5.1.61). Catalysed by hydroxymethylbilane synthase: hemC (BTB_c46010).
- Hydroxymethylbilane <=> Uroporphyrinogen III. Hydroxymethylbilane <=> Uroporphyrinogen III + H2O (R03165, EC 4.2.1.75). Catalysed by uroporphyrinogen-III synthase: hemD (BTB_c46000); uroporphyrinogen III methyltransferase / synthase: nasF (BTB_c21960).
- Uroporphyrinogen III <=> Precorrin 2. 2 S-Adenosyl-L-methionine + Uroporphyrinogen III <=> 2 S-Adenosyl-L-homocysteine + Precorrin 2 (R03194, EC 2.1.1.107). Catalysed by uroporphyrin-III C-methyltransferase: cobA (BTB_c14680); uroporphyrinogen III methyltransferase / synthase: nasF.
- Isocitrate <=> Glyoxylate. Isocitrate <=> Succinate + Glyoxylate (R00479, EC 4.1.3.1). Catalysed by isocitrate/methylisocitrate lyase: aceA.
- 3-Phospho-D-glycerate <=> 3-Phosphonooxypyruvate. 3-Phospho-D-glycerate + NAD+ <=> 3-Phosphonooxypyruvate + NADH + H+ (R01513, EC 1.1.1.95). Catalysed by D-3-phosphoglycerate dehydrogenase / 2-oxoglutarate reductase: serA (BTB_c33290).
- D-Glyceraldehyde 3-phosphate <=> 3-Phospho-D-glycerate. D-Glyceraldehyde 3-phosphate + NADP+ + H2O <=> 3-Phospho-D-glycerate + NADPH + H+ (R01058, EC 1.2.1.9). Catalysed by glyceraldehyde-3-phosphate dehydrogenase (NADP+): gapN (BTB_c09360).
- Glycerone phosphate <=> Methylglyoxal. Glycerone phosphate <=> Methylglyoxal + Orthophosphate (R01016, EC 4.2.3.3). Catalysed by methylglyoxal synthase: mgsA (BTB_c15740).
- D-Ribose 5-phosphate <=> 5-Phospho-alpha-D-ribose 1-diphosphate. ATP + D-Ribose 5-phosphate <=> AMP + 5-Phospho-alpha-D-ribose 1-diphosphate (R01049, EC 2.7.6.1). Catalysed by ribose-phosphate pyrophosphokinase: prs (BTB_c00560).
- D-Lysine <=> 6-Amino-2-oxohexanoate. D-Lysine + 2-Oxo acid <=> 6-Amino-2-oxohexanoate + D-Amino acid (R02851, EC 2.6.1.21). Catalysed by D-alanine transaminase: dat1 (BTB_c22860), dat2 (BTB_c54260).
- L-Serine <=> O-Acetyl-L-serine. L-Serine + Acetyl-CoA <=> O-Acetyl-L-serine + CoA (R00586, EC 2.3.1.30). Catalysed by serine O-acetyltransferase: cysE (BTB_c01110).
- Hydrogen sulfide + O-Acetyl-L-serine <=> Acetate + L-Cysteine. O-Acetyl-L-serine + Hydrogen sulfide <=> L-Cysteine + Acetate (R00897, EC 2.5.1.47). Catalysed by cysteine synthase: cysK1 (BTB_c00760), ytkP (BTB_c18130), cysK2 (BTB_c30550).
- L-Serine <=> 5,10-Methylenetetrahydromethanopterin. L-Serine + 5,6,7,8-Tetrahydromethanopterin <=> 5,10-Methylenetetrahydromethanopterin + Glycine + H2O (R09099, EC 2.1.2.1). Catalysed by glycine hydroxymethyltransferase: glyA.
- 2-Phospho-D-glycerate <=> 3-Phospho-D-glycerate (R01518, EC 5.4.2.11, 5.4.2.12). Catalysed by 2,3-bisphosphoglycerate-dependent phosphoglycerate mutase: BTB_c17380, BTB_c21320, gpmA (BTB_c25130), BTB_c38190, BTB_c51950; 2,3-bisphosphoglycerate-independent phosphoglycerate mutase: gpmI (BTB_c53270).
- alpha-D-Glucose 6-phosphate <=> beta-D-Fructose 6-phosphate (R02740, EC 5.3.1.9). Catalysed by glucose-6-phosphate isomerase: pgi.
- Homogentisate <=> 4-Maleylacetoacetate. Homogentisate + Oxygen <=> 4-Maleylacetoacetate (R02519, EC 1.13.11.5). Catalysed by homogentisate 1,2-dioxygenase: BTB_c02570.
- Formate <=> CO2. Formate + NAD+ <=> H+ + CO2 + NADH (R00519, EC 1.17.1.9). Catalysed by formate dehydrogenase major subunit: yrhE1 (BTB_c06040), yrhE2 (BTB_c36490).
- 2,3-Dihydroxytoluene <=> 2-Hydroxy-6-keto-2,4-heptadienoate. 2,3-Dihydroxytoluene + Oxygen <=> 2-Hydroxy-6-keto-2,4-heptadienoate (R04089, EC 1.13.11.2). Catalysed by catechol 2,3-dioxygenase: catE1, catE2.
- D-Gluconic acid <=> 6-Phospho-D-gluconate. ATP + D-Gluconic acid <=> ADP + 6-Phospho-D-gluconate (R01737, EC 2.7.1.12). Catalysed by gluconokinase: gntK1 (BTB_c23030), gntK2 (BTB_c34320).
- D-Gluconic acid <=> 2-Keto-D-gluconic acid. D-Gluconic acid + NADP+ <=> 2-Keto-D-gluconic acid + NADPH + H+ (R01739, EC 1.1.1.215). Catalysed by glyoxylate/hydroxypyruvate/2-ketogluconate reductase: yvcT.
- L-Aspartate 4-semialdehyde <=> (2S,4S)-4-Hydroxy-2,3,4,5-tetrahydrodipicolinate. L-Aspartate 4-semialdehyde + Pyruvate <=> (2S,4S)-4-Hydroxy-2,3,4,5-tetrahydrodipicolinate + H2O (R10147, EC 4.3.3.7). Catalysed by 4-hydroxy-tetrahydrodipicolinate synthase: dapA1 (BTB_c29510), dapA2 (BTB_c38710).
- 3-Hydroxypimeloyl-CoA <=> 3-Oxopimeloyl-CoA. 3-Hydroxypimeloyl-CoA + NAD+ <=> 3-Oxopimeloyl-CoA + NADH + H+ (R05305, EC 1.1.1.35). Catalysed by 3-hydroxyacyl-CoA dehydrogenase: fadN.
- 3-Oxopimeloyl-CoA <=> Glutaryl-CoA. 3-Oxopimeloyl-CoA + CoA <=> Glutaryl-CoA + Acetyl-CoA (R05586, EC 2.3.1.16). Catalysed by acetyl-CoA acyltransferase: fadA.
- Ammonia <=> L-Glutamine. ATP + L-Glutamate + Ammonia <=> ADP + Orthophosphate + L-Glutamine (R00253, EC 6.3.1.2). Catalysed by glutamine synthetase: glnA (BTB_c37730).
- Acrylic acid <=> Acrylamide. Acrylic acid + Ammonia <=> Acrylamide + H2O (R05551, EC 3.5.1.4). Catalysed by amidase: BTB_c19900, gatA2 (BTB_c21270), BTB_c26490.
- 3'-Phosphoadenylyl sulfate <=> Adenylyl sulfate. 3'-Phosphoadenylyl sulfate + H2O <=> Adenylyl sulfate + Orthophosphate (R00508, EC 3.1.3.7). Catalysed by bifunctional oligoribonuclease and PAP phosphatase NrnA: nrnA (BTB_c47590).
- O-Succinyl-L-homoserine + Hydrogen sulfide <=> L-Homocysteine + Succinate (R01288, EC 2.5.1.48). Catalysed by cystathionine gamma-synthase: metI2 (BTB_c43990).
- Thiosulfate <=> Sulfite. Thiosulfate + Cyanide ion <=> Sulfite + Thiocyanate (R01931, EC 2.8.1.1). Catalysed by thiosulfate/3-mercaptopyruvate sulfurtransferase: sseA (BTB_c16140).
- Carbamoyl phosphate <=> Ammonia + CO2. ATP + Ammonia + HCO3- <=> ADP + Carbamoyl phosphate + H2O (R00150, EC 2.7.2.2). Catalysed by carbamate kinase: arcC (BTB_c04250).
- D-Glucose 1-phosphate <=> UDP-glucose. UTP + D-Glucose 1-phosphate <=> Diphosphate + UDP-glucose (R00289, EC 2.7.7.9). Catalysed by UTP--glucose-1-phosphate uridylyltransferase: gtaB1 (BTB_c50820), gtaB2 (BTB_c54760).
- UDP-glucose <=> UDP-glucuronate. UDP-glucose + H2O + 2 NAD+ <=> UDP-glucuronate + 2 NADH + 2 H+ (R00286, EC 1.1.1.22). Catalysed by UDPglucose 6-dehydrogenase: ywqF (BTB_c53910).
- Ethanol <=> Acetaldehyde. Ethanol + NAD+ <=> Acetaldehyde + NADH + H+ (R00754, EC 1.1.1.1). Catalysed by acetaldehyde dehydrogenase / alcohol dehydrogenase: adhE; alcohol dehydrogenase, propanol-preferring: adh2 (BTB_c22960).
- D-Fructose 1-phosphate <=> Glycerone phosphate. D-Fructose 1-phosphate <=> Glycerone phosphate + D-Glyceraldehyde (R02568, EC 4.1.2.13). Catalysed by fructose-bisphosphate aldolase, class II: fba.
- beta-D-Glucose <=> D-Glucono-1,5-lactone. beta-D-Glucose + NAD+ <=> D-Glucono-1,5-lactone + NADH + H+ (R01520, EC 1.1.1.47). Catalysed by glucose 1-dehydrogenase: BTB_c48700.
- beta-D-Glucose <=> D-Glucono-1,5-lactone. beta-D-Glucose + NADP+ <=> D-Glucono-1,5-lactone + NADPH + H+ (R01521, EC 1.1.1.47). Catalysed by glucose 1-dehydrogenase: BTB_c48700.
- beta-D-Glucose <=> beta-D-Glucose 6-phosphate. ATP + beta-D-Glucose <=> ADP + beta-D-Glucose 6-phosphate (R01600, EC 2.7.1.2). Catalysed by glucokinase: glcK (BTB_c44060).
- alpha-D-Glucose <=> alpha-D-Glucose 6-phosphate. ATP + alpha-D-Glucose <=> ADP + alpha-D-Glucose 6-phosphate (R01786, EC 2.7.1.2). Catalysed by glucokinase: glcK.
- D-Glucose 1-phosphate <=> alpha-D-Glucose 6-phosphate (R00959, EC 5.4.2.2). Catalysed by phosphoglucomutase: pgcA (BTB_c50830).
- Butanal <=> Butanoyl-CoA. Butanal + CoA + NAD+ <=> Butanoyl-CoA + NADH + H+ (R01172, EC 1.2.1.10). Catalysed by acetaldehyde dehydrogenase / alcohol dehydrogenase: adhE.
- Butanoyl-CoA <=> Crotonoyl-CoA. Butanoyl-CoA + FAD <=> FADH2 + Crotonoyl-CoA (R01175, EC 1.3.8.1). Catalysed by butyryl-CoA dehydrogenase: acdA (BTB_c55430).
- L-Homoserine <=> O-Phospho-L-homoserine. ATP + L-Homoserine <=> ADP + O-Phospho-L-homoserine (R01771, EC 2.7.1.39). Catalysed by homoserine kinase: thrB (BTB_c20370).
- O-Phospho-L-homoserine <=> L-Threonine. O-Phospho-L-homoserine + H2O <=> L-Threonine + Orthophosphate (R01466, EC 4.2.3.1). Catalysed by threonine synthase: thrC (BTB_c20360).
- L-Homoserine <=> L-Aspartate 4-semialdehyde. L-Homoserine + NAD+ <=> L-Aspartate 4-semialdehyde + NADH + H+ (R01773, EC 1.1.1.3). Catalysed by homoserine dehydrogenase: hom1 (BTB_c20350), hom2 (BTB_c26620), hom3 (BTB_c56040).
- L-Homoserine <=> L-Aspartate 4-semialdehyde. L-Homoserine + NADP+ <=> L-Aspartate 4-semialdehyde + NADPH + H+ (R01775, EC 1.1.1.3). Catalysed by homoserine dehydrogenase: hom1, hom2, hom3.
- L-Homoserine <=> O-Succinyl-L-homoserine. Succinyl-CoA + L-Homoserine <=> CoA + O-Succinyl-L-homoserine (R01777, EC 2.3.1.46). Catalysed by homoserine O-acetyltransferase/O-succinyltransferase: metX (BTB_c48860); homoserine O-succinyltransferase/O-acetyltransferase: metA (BTB_c56050).
- (S)-Lactate <=> Pyruvate. (S)-Lactate + NAD+ <=> Pyruvate + NADH + H+ (R00703, EC 1.1.1.27). Catalysed by L-lactate dehydrogenase: ldh2 (BTB_c19920), ldh3 (BTB_c50330), ldh4 (BTB_c52230).
- 4-Hydroxyphenylacetate <=> 3,4-Dihydroxyphenylacetate. 4-Hydroxyphenylacetate + Oxygen + NADH + H+ <=> 3,4-Dihydroxyphenylacetate + NAD+ + H2O (R02698, EC 1.14.14.9). Catalysed by 4-hydroxyphenylacetate 3-monooxygenase: BTB_c26350.
- N-Succinyl-LL-2,6-diaminoheptanedioate <=> LL-2,6-Diaminoheptanedioate. N-Succinyl-LL-2,6-diaminoheptanedioate + H2O <=> Succinate + LL-2,6-Diaminoheptanedioate (R02734, EC 3.5.1.18). Catalysed by succinyl-diaminopimelate desuccinylase: ytjP (BTB_c48580).
- LL-2,6-Diaminoheptanedioate <=> meso-2,6-Diaminoheptanedioate (R02735, EC 5.1.1.7). Catalysed by diaminopimelate epimerase: dapF (BTB_c51640).
- meso-2,6-Diaminoheptanedioate <=> L-Lysine. meso-2,6-Diaminoheptanedioate <=> L-Lysine + CO2 (R00451, EC 4.1.1.20). Catalysed by diaminopimelate decarboxylase: lysA (BTB_c14610).
- L-Fuculose 1-phosphate <=> (S)-Lactaldehyde + Glycerone phosphate. L-Fuculose 1-phosphate <=> Glycerone phosphate + (S)-Lactaldehyde (R02262, EC 4.1.2.17). Catalysed by L-fuculose-phosphate aldolase: fucA (BTB_c03980).
- D-Fructose <=> D-Fructose 1-phosphate. Protein N(pi)-phospho-L-histidine + D-Fructose <=> Protein histidine + D-Fructose 1-phosphate (R03232, EC 2.7.1.202). Catalysed by fructose PTS system EIIA component: fruA (BTB_c37880), manP (BTB_c54600).
- 2-Carboxy-2,5-dihydro-5-oxofuran-2-acetate <=> 2-Oxo-2,3-dihydrofuran-5-acetate. 2-Carboxy-2,5-dihydro-5-oxofuran-2-acetate <=> 2-Oxo-2,3-dihydrofuran-5-acetate + CO2 (R03470, EC 4.1.1.44). Catalysed by 4-carboxymuconolactone decarboxylase: BTB_c20030.
- D-Allose 6-phosphate <=> D-Allulose 6-phosphate (R09030, EC 5.3.1.6). Catalysed by ribose 5-phosphate isomerase B: ywlF.
- 3-Hydroxy-3-(4-methylpent-3-en-1-yl)glutaryl-CoA <=> 7-Methyl-3-oxo-6-octenoyl-CoA. 3-Hydroxy-3-(4-methylpent-3-en-1-yl)glutaryl-CoA <=> 7-Methyl-3-oxo-6-octenoyl-CoA + Acetate (R08090, EC 4.1.3.4). Catalysed by hydroxymethylglutaryl-CoA lyase: yngG (BTB_c25890).
- 7-Methyl-3-oxo-6-octenoyl-CoA <=> 5-Methylhex-4-enoyl-CoA + Acetyl-CoA. 7-Methyl-3-oxo-6-octenoyl-CoA + CoA <=> 5-Methylhex-4-enoyl-CoA + Acetyl-CoA (R08091, EC 2.3.1.16). Catalysed by acetyl-CoA acyltransferase: fadA.
- 5-Methyl-3-oxo-4-hexenoyl-CoA <=> 3-Methylcrotonyl-CoA. 5-Methyl-3-oxo-4-hexenoyl-CoA + CoA <=> 3-Methylcrotonyl-CoA + Acetyl-CoA (R08095, EC 2.3.1.16). Catalysed by acetyl-CoA acyltransferase: fadA.
- 2-Aminoethylphosphonate <=> Phosphonoacetaldehyde. 2-Aminoethylphosphonate + Pyruvate <=> Phosphonoacetaldehyde + L-Alanine (R04152, EC 2.6.1.37). Catalysed by 2-aminoethylphosphonate-pyruvate transaminase: phnW (BTB_c13700).
- O-Phospho-L-serine <=> 3-Phosphonooxypyruvate. O-Phospho-L-serine + 2-Oxoglutarate <=> 3-Phosphonooxypyruvate + L-Glutamate (R04173, EC 2.6.1.52). Catalysed by phosphoserine aminotransferase: serC (BTB_c33300).
- 2,3,4,5-Tetrahydrodipicolinate <=> (2S,4S)-4-Hydroxy-2,3,4,5-tetrahydrodipicolinate. 2,3,4,5-Tetrahydrodipicolinate + NAD+ + H2O <=> (2S,4S)-4-Hydroxy-2,3,4,5-tetrahydrodipicolinate + NADH + H+ (R04198, EC 1.17.1.8). Catalysed by 4-hydroxy-tetrahydrodipicolinate reductase: dapB (BTB_c15730).
- 2,3,4,5-Tetrahydrodipicolinate <=> (2S,4S)-4-Hydroxy-2,3,4,5-tetrahydrodipicolinate. 2,3,4,5-Tetrahydrodipicolinate + NADP+ + H2O <=> (2S,4S)-4-Hydroxy-2,3,4,5-tetrahydrodipicolinate + NADPH + H+ (R04199, EC 1.17.1.8). Catalysed by 4-hydroxy-tetrahydrodipicolinate reductase: dapB.
- N-Succinyl-LL-2,6-diaminoheptanedioate <=> N-Succinyl-2-L-amino-6-oxoheptanedioate. N-Succinyl-LL-2,6-diaminoheptanedioate + 2-Oxoglutarate <=> N-Succinyl-2-L-amino-6-oxoheptanedioate + L-Glutamate (R04475, EC 2.6.1.17). Catalysed by acetylornithine/N-succinyldiaminopimelate aminotransferase: argD1 (BTB_c31310), argD2 (BTB_c42720).
- 3-Sulfocatechol <=> 2-Hydroxymuconate. 3-Sulfocatechol + Oxygen + H2O <=> 2-Hydroxymuconate + Sulfite (R07795, EC 1.13.11.2). Catalysed by catechol 2,3-dioxygenase: catE1, catE2.
- Parathion <=> Paraoxon. Parathion + [Reduced NADPH---hemoprotein reductase] + Oxygen <=> Paraoxon + [Oxidized NADPH---hemoprotein reductase] + Sulfur + H2O (R05259, EC 1.14.14.1). Catalysed by cytochrome P450 / NADPH-cytochrome P450 reductase: cypD (BTB_c32980).
- Chloroacetaldehyde <=> Chloroacetic acid. Chloroacetaldehyde + NAD+ + H2O <=> Chloroacetic acid + NADH + H+ (R05286, EC 1.2.1.3). Catalysed by aldehyde dehydrogenase (NAD+): ywdH, dhaS1, dhaS2.
- Chloroacetic acid <=> Glycolate. Chloroacetic acid + H2O <=> Glycolate + Hydrochloric acid (R05287, EC 3.8.1.2). Catalysed by 2-haloacid dehalogenase: yfnB1 (BTB_c33930), yfnB2 (BTB_c56080).
- trans-3-Chloro-2-propene-1-ol <=> trans-3-Chloroallyl aldehyde. trans-3-Chloro-2-propene-1-ol + NAD+ <=> trans-3-Chloroallyl aldehyde + NADH + H+ (R05233, EC 1.1.1.1). Catalysed by acetaldehyde dehydrogenase / alcohol dehydrogenase: adhE; alcohol dehydrogenase, propanol-preferring: adh2.
- trans-3-Chloroallyl aldehyde <=> trans-3-Chloroacrylic acid. trans-3-Chloroallyl aldehyde + H2O <=> trans-3-Chloroacrylic acid + 2 H+ (R05237, EC 1.2.1.3). Catalysed by aldehyde dehydrogenase (NAD+): ywdH, dhaS1, dhaS2.
- cis-3-Chloro-2-propene-1-ol <=> cis-3-Chloroallyl aldehyde. cis-3-Chloro-2-propene-1-ol + NAD+ <=> cis-3-Chloroallyl aldehyde + NADH + H+ (R05234, EC 1.1.1.1). Catalysed by acetaldehyde dehydrogenase / alcohol dehydrogenase: adhE; alcohol dehydrogenase, propanol-preferring: adh2.
- cis-3-Chloroallyl aldehyde <=> cis-3-Chloroacrylic acid. cis-3-Chloroallyl aldehyde + H2O <=> cis-3-Chloroacrylic acid + 2 H+ (R05238, EC 1.2.1.3). Catalysed by aldehyde dehydrogenase (NAD+): ywdH, dhaS1, dhaS2.
- 3-Vinylcatechol <=> 2-Hydroxy-6-oxoocta-2,4,7-trienoate. 3-Vinylcatechol + Oxygen <=> 2-Hydroxy-6-oxoocta-2,4,7-trienoate (R05404, EC 1.13.11.2). Catalysed by catechol 2,3-dioxygenase: catE1, catE2.
- Benzoylacetyl-CoA <=> Benzoyl-CoA. Benzoylacetyl-CoA + CoA <=> Benzoyl-CoA + Acetyl-CoA (R05506, EC 2.3.1.16). Catalysed by acetyl-CoA acyltransferase: fadA.
- 4-Chlorocatechol <=> 5-Chloro-2-hydroxymuconic semialdehyde. 4-Chlorocatechol + Oxygen <=> 5-Chloro-2-hydroxymuconic semialdehyde (R05406, EC 1.13.11.2). Catalysed by catechol 2,3-dioxygenase: catE1, catE2.
- 1-Hydroxymethylnaphthalene <=> 1-Naphthaldehyde. 1-Hydroxymethylnaphthalene + NAD+ <=> 1-Naphthaldehyde + NADH + H+ (R06917, EC 1.1.1.1). Catalysed by acetaldehyde dehydrogenase / alcohol dehydrogenase: adhE; alcohol dehydrogenase, propanol-preferring: adh2.
- (2-Naphthyl)methanol <=> 2-Naphthaldehyde. (2-Naphthyl)methanol + NAD+ <=> 2-Naphthaldehyde + NADH + H+ (R06927, EC 1.1.1.1). Catalysed by acetaldehyde dehydrogenase / alcohol dehydrogenase: adhE; alcohol dehydrogenase, propanol-preferring: adh2.
- 2-Phenylacetamide <=> Phenylacetic acid. 2-Phenylacetamide + H2O <=> Phenylacetic acid + Ammonia (R02540, EC 3.5.1.4). Catalysed by amidase: BTB_c19900, gatA2, BTB_c26490.
- 3-Hydroxy-5-oxohexanoate <=> 3-Hydroxy-5-oxohexanoyl-CoA. 3-Hydroxy-5-oxohexanoate + Acetyl-CoA <=> 3-Hydroxy-5-oxohexanoyl-CoA + Acetate (R07832, EC 2.8.3.8). Catalysed by acetate CoA/acetoacetate CoA-transferase alpha subunit: yodS (BTB_c23280); acetate CoA/acetoacetate CoA-transferase beta subunit: yodR (BTB_c23290).
- Benzamide <=> Benzoate. Benzamide + H2O <=> Benzoate + Ammonia (R05590, EC 3.5.1.4). Catalysed by amidase: BTB_c19900, gatA2, BTB_c26490.
- Trinitrotoluene <=> 4-Hydroxylamino-2,6-dinitrotoluene. Trinitrotoluene + 2 NADPH + 2 H+ <=> 4-Hydroxylamino-2,6-dinitrotoluene + 2 NADP+ + H2O (R08014, EC 1.-.-.-). Catalysed by N-ethylmaleimide reductase: nemA (BTB_c37240).
- Trinitrotoluene <=> 4-Hydroxylamino-2,6-dinitrotoluene. Trinitrotoluene + 2 NADH + 2 H+ <=> 4-Hydroxylamino-2,6-dinitrotoluene + 2 NAD+ + H2O (R08017, EC 1.-.-.-). Catalysed by N-ethylmaleimide reductase: nemA.
- Trinitrotoluene <=> 2-Hydroxylamino-4,6-dinitrotoluene. Trinitrotoluene + 2 NADH + 2 H+ <=> 2-Hydroxylamino-4,6-dinitrotoluene + 2 NAD+ + H2O (R08042, EC 1.-.-.-). Catalysed by N-ethylmaleimide reductase: nemA.
- L-Fucose <=> L-Fucono-1,5-lactone. L-Fucose + NAD+ <=> L-Fucono-1,5-lactone + NADH + H+ (R08926, EC 1.1.1.122). Catalysed by D-threo-aldose 1-dehydrogenase: pld (BTB_c34760).
- Methanesulfonic acid <=> Sulfite. Methanesulfonic acid + Reduced FMN + Oxygen <=> FMN + Sulfite + H2O + Formaldehyde (R10206, EC 1.14.14.34, 1.14.14.5). Catalysed by alkanesulfonate monooxygenase: ssuD (BTB_c30340).
- 3,24-Dioxocholest-4-en-26-oyl-CoA <=> 3-Oxochol-4-en-24-oyl-CoA. 3,24-Dioxocholest-4-en-26-oyl-CoA + CoA <=> 3-Oxochol-4-en-24-oyl-CoA + Propanoyl-CoA (R13467, EC 2.3.1.16). Catalysed by acetyl-CoA acyltransferase: fadA.
- 3,22-Dioxochol-4-en-24-oyl-CoA <=> 3-Oxopregnene-20-carboxyl-CoA. 3,22-Dioxochol-4-en-24-oyl-CoA + CoA <=> 3-Oxopregnene-20-carboxyl-CoA + Acetyl-CoA (R13471, EC 2.3.1.16). Catalysed by acetyl-CoA acyltransferase: fadA.
- 3-[(3aS,4S,5R,7aS)-5-Hydroxy-7a-methyl-1-oxooctahydro-1H-inden-4-yl]-3-oxopropanoyl-CoA <=> (3aS,4S,5R,7aS)-5-Hydroxy-7a-methyl-1-oxooctahydro-1H-indene-4-carboxyl-CoA + Acetyl-CoA. 3-[(3aS,4S,5R,7aS)-5-Hydroxy-7a-methyl-1-oxooctahydro-1H-inden-4-yl]-3-oxopropanoyl-CoA + CoA <=> (3aS,4S,5R,7aS)-5-Hydroxy-7a-methyl-1-oxooctahydro-1H-indene-4-carboxyl-CoA + Acetyl-CoA (R13479, EC 2.3.1.16). Catalysed by acetyl-CoA acyltransferase: fadA.
- 9-Carboxy-6-methyl-3,7-dioxononanoyl-CoA <=> 7-Carboxy-4-methyl-5-oxoheptanoyl-CoA. 9-Carboxy-6-methyl-3,7-dioxononanoyl-CoA + CoA <=> 7-Carboxy-4-methyl-5-oxoheptanoyl-CoA + Acetyl-CoA (R13483, EC 2.3.1.16). Catalysed by acetyl-CoA acyltransferase: fadA.

Modules complete in this genome
- Pentose phosphate pathway (Pentose phosphate cycle) (M00004)
- Pentose phosphate pathway, oxidative phase, glucose-6P => ribulose-5P (M00006)
- Pentose phosphate pathway, non-oxidative phase, fructose-6P => ribose-5P (M00007)
- Phosphate acetyltransferase-acetate kinase pathway, acetyl-CoA => acetate (M00579)
- Methylcitrate cycle (M00982)
